# Metabolic pathways - Plecotus auritus (brown big-eared bat) (part 5 of 7)
KEGG pathway pots01100
Organism: Plecotus auritus (brown big-eared bat)
Derived from the reference map by orthology, which does not show that the pathway is active here.
Only part of this genome's gene assignments is listed here.

[Further reactions]
Uroporphyrinogen I <=> Coproporphyrinogen I. Uroporphyrinogen I <=> Coproporphyrinogen I + 4 CO2 (R04972, EC 4.1.1.37). Catalysed by uroporphyrinogen decarboxylase: UROD.
Heme <=> Biliverdin. Heme + 3 [Reduced NADPH---hemoprotein reductase] + 3 Oxygen <=> Biliverdin + CO + Fe2+ + 3 [Oxidized NADPH---hemoprotein reductase] + 3 H2O (R00311, EC 1.14.14.18). Catalysed by heme oxygenase 1: HMOX1 (308244408).
Heme <=> Heme O. Heme + H2O + trans,trans-Farnesyl diphosphate <=> Heme O + Diphosphate (R07411, EC 2.5.1.141). Catalysed by heme o synthase: COX10 (308253140).
alpha-D-Ribose 1-phosphate <=> D-Ribose 5-phosphate (R01057, EC 5.4.2.2). Catalysed by phosphoglucomutase: PGM1.
UMP <=> UTP. UTP + H2O <=> UMP + Diphosphate (R00662, EC 3.6.1.9). Catalysed by ectonucleotide pyrophosphatase/phosphodiesterase family member 1/3: ENPP1, ENPP3.
UMP <=> Uridine. UMP + H2O <=> Uridine + Orthophosphate (R00963, EC 3.1.3.5). Catalysed by 5'-nucleotidase: NT5C2, NT5C1A, AC0HY7_014765, NT5C.
UMP <=> Uridine. UTP + Uridine <=> UDP + UMP (R00967). Catalysed by uridine kinase: UCK2, UCK1, UCKL1.
UMP <=> Uridine. GTP + Uridine <=> GDP + UMP (R00968, EC 2.7.1.48). Catalysed by uridine kinase: UCK2, UCK1, UCKL1.
UMP <=> Uridine. ITP + Uridine <=> IDP + UMP (R00970). Catalysed by uridine kinase: UCK2, UCK1, UCKL1.
UMP <=> Uridine. dGTP + Uridine <=> dGDP + UMP (R01880). Catalysed by uridine kinase: UCK2, UCK1, UCKL1.
UMP <=> Uridine. dTTP + Uridine <=> dTDP + UMP (R02097). Catalysed by uridine kinase: UCK2, UCK1, UCKL1.
UMP <=> Uridine. dCTP + Uridine <=> dCDP + UMP (R02327). Catalysed by uridine kinase: UCK2, UCK1, UCKL1.
UMP <=> Uridine. dUTP + Uridine <=> dUDP + UMP (R02332). Catalysed by uridine kinase: UCK2, UCK1, UCKL1.
Riboflavin <=> FMN. FMN + H2O <=> Riboflavin + Orthophosphate (R00548, EC 3.1.3.2). Catalysed by tartrate-resistant acid phosphatase type 5: ACP5 (308251448).
FAD <=> FMN. FAD + H2O <=> AMP + FMN (R00160, EC 3.6.1.9). Catalysed by ectonucleotide pyrophosphatase/phosphodiesterase family member 1/3: ENPP1, ENPP3.
1-Phosphatidyl-D-myo-inositol <=> Inositol 1-phosphate. 1-Phosphatidyl-D-myo-inositol + H2O <=> Inositol 1-phosphate + 1,2-Diacyl-sn-glycerol (R03332, EC 3.1.4.11). Catalysed by phosphatidylinositol phospholipase C, gamma-1: PLCG1; phosphatidylinositol phospholipase C, delta: PLCD4, PLCD1, PLCD3; phosphatidylinositol phospholipase C, beta: PLCB3, PLCB2, PLCB4, PLCB1; phosphatidylinositol phospholipase C, gamma-2: PLCG2; phosphatidylinositol phospholipase C, eta: PLCH1.
Inositol 1-phosphate <=> myo-Inositol. Inositol 1-phosphate + H2O <=> myo-Inositol + Orthophosphate (R01185, EC 3.1.3.25). Catalysed by myo-inositol-1(or 4)-monophosphatase: IMPA1, IMPA2.
myo-Inositol + CDP-diacylglycerol <=> 1-Phosphatidyl-D-myo-inositol. CDP-diacylglycerol + myo-Inositol <=> CMP + 1-Phosphatidyl-D-myo-inositol (R01802, EC 2.7.8.11). Catalysed by CDP-diacylglycerol--inositol 3-phosphatidyltransferase: CDIPT (308253218).
1-Phosphatidyl-D-myo-inositol <=> 1-Phosphatidyl-1D-myo-inositol 3-phosphate. ATP + 1-Phosphatidyl-D-myo-inositol <=> ADP + 1-Phosphatidyl-1D-myo-inositol 3-phosphate (R03362, EC 2.7.1.137, 2.7.1.154). Catalysed by phosphatidylinositol 3-kinase: PIK3C3 (308255943); phosphatidylinositol-4-phosphate 3-kinase: PIK3C2B (308237954), PIK3C2G (308243781), PIK3C2A (308257463).
1-Phosphatidyl-D-myo-inositol <=> 1-Phosphatidyl-1D-myo-inositol 3-phosphate. 1-Phosphatidyl-1D-myo-inositol 3-phosphate + H2O <=> 1-Phosphatidyl-D-myo-inositol + Orthophosphate (R03363, EC 3.1.3.67). Catalysed by phosphatidylinositol-3,4,5-trisphosphate 3-phosphatase and dual-specificity protein phosphatase PTEN: PTEN (308233978).
1-Phosphatidyl-D-myo-inositol <=> 1-Phosphatidyl-1D-myo-inositol 4-phosphate. 1-Phosphatidyl-1D-myo-inositol 4-phosphate + H2O <=> 1-Phosphatidyl-D-myo-inositol + Orthophosphate (R11680, EC 3.1.3.-). Catalysed by phosphatidylinositol 4-phosphatase: SACM1L (308250866); phosphatidylinositol 4-phosphatase: INPP5F (308234602).
1-Phosphatidyl-1D-myo-inositol 4-phosphate <=> 1-Phosphatidyl-D-myo-inositol 4,5-bisphosphate. 1-Phosphatidyl-D-myo-inositol 4,5-bisphosphate + H2O <=> 1-Phosphatidyl-1D-myo-inositol 4-phosphate + Orthophosphate (R04404, EC 3.1.3.36). Catalysed by inositol polyphosphate 5-phosphatase INPP5E: INPP5E (308248174); synaptojanin: SYNJ1 (308241007), SYNJ2 (308247183).
1-Phosphatidyl-1D-myo-inositol 4-phosphate <=> 1-Phosphatidyl-1D-myo-inositol 3,4-bisphosphate. ATP + 1-Phosphatidyl-1D-myo-inositol 4-phosphate <=> ADP + 1-Phosphatidyl-1D-myo-inositol 3,4-bisphosphate (R05795, EC 2.7.1.154). Catalysed by phosphatidylinositol-4-phosphate 3-kinase: PIK3C2B, PIK3C2G, PIK3C2A.
1-Phosphatidyl-1D-myo-inositol 3,4-bisphosphate <=> 1-Phosphatidyl-1D-myo-inositol 3-phosphate. 1-Phosphatidyl-1D-myo-inositol 3,4-bisphosphate + H2O <=> 1-Phosphatidyl-1D-myo-inositol 3-phosphate + Orthophosphate (R07299, EC 3.1.3.66). Catalysed by inositol polyphosphate-4-phosphatase: INPP4B, INPP4A.
(GlcN)1 (Ino(acyl)-P)1 (Man)3 (EtN)1 (P)1 <=> (GlcN)1 (Ino(acyl)-P)1 (Man)4 (EtN)1 (P)1. Dolichyl phosphate D-mannose + G00149 <=> Dolichyl phosphate + G00140 (R07129, EC 2.4.1.-). Catalysed by GPI mannosyltransferase 4: PIGZ (308243122).
(GlcN)1 (Ino(acyl)-P)1 (Man)4 (EtN)1 (P)1 <=> (GlcN)1 (Ino(acyl)-P)1 (Man)4 (EtN)2 (P)2. Phosphatidylethanolamine + G00140 <=> 1,2-Diacyl-sn-glycerol + G00141 (R05923, EC 2.7.-.-). Catalysed by GPI ethanolamine phosphate transferase 2/3 subunit F: PIGF.
(GlcN)1 (Ino(acyl)-P)1 (Man)4 (EtN)2 (P)2 <=> (GlcN)1 (Ino(acyl)-P)1 (Man)4 (EtN)3 (P)3. Phosphatidylethanolamine + G00141 <=> 1,2-Diacyl-sn-glycerol + G00151 (R05924, EC 2.7.-.-). Catalysed by GPI ethanolamine phosphate transferase 2/3 subunit F: PIGF.
L-Homocysteine <=> L-Methionine. S-Methyl-L-methionine + L-Homocysteine <=> 2 L-Methionine (R11063, EC 2.1.1.10). Catalysed by homocysteine S-methyltransferase: AC0HY7_021730 (308254897).
UDP-glucose <=> D-Glucose 1-phosphate. UDP-glucose + H2O <=> UMP + D-Glucose 1-phosphate (R00287, EC 3.6.1.9). Catalysed by ectonucleotide pyrophosphatase/phosphodiesterase family member 1/3: ENPP1, ENPP3.
Sucrose <=> D-Glucose + D-Fructose. Sucrose + H2O <=> D-Fructose + D-Glucose (R00801, EC 3.2.1.10, 3.2.1.20, 3.2.1.48). Catalysed by sucrase-isomaltase: SI; lysosomal alpha-glucosidase: GAA (308253445); neutral alpha-glucosidase C: GANC (308236124).
D-Glucose 1-phosphate <=> alpha-D-Glucose 1,6-bisphosphate. 3-Phospho-D-glyceroyl phosphate + D-Glucose 1-phosphate <=> 3-Phospho-D-glycerate + alpha-D-Glucose 1,6-bisphosphate (R01660, EC 2.7.1.106). Catalysed by glucose-1,6-bisphosphate synthase: PGM2L1 (308257478).
D-Glucuronolactone <=> D-Glucarate. D-Glucuronolactone + NAD+ + 2 H2O <=> D-Glucarate + NADH + H+ (R02957, EC 1.2.1.3). Catalysed by aldehyde dehydrogenase family 9 member A1: ALDH9A1.
L-Arabitol <=> L-Arabinose. L-Arabitol + NAD+ <=> L-Arabinose + NADH + H+ (R01758, EC 1.1.1.21). Catalysed by aldehyde reductase: AKR1B1 (308247682).
L-Arabitol <=> L-Arabinose. L-Arabitol + NADP+ <=> L-Arabinose + NADPH + H+ (R01759, EC 1.1.1.21). Catalysed by aldehyde reductase: AKR1B1.
(GlcNAc)3 (Man)3 (Asn)1 <=> (GlcNAc)3 (LFuc)1 (Man)3 (Asn)1. GDP-L-fucose + G00014 <=> GDP + G10770 (R09319, EC 2.4.1.68). Catalysed by glycoprotein 6-alpha-L-fucosyltransferase: FUT8.
(Gal)1 (GlcNAc)3 (LFuc)1 (Man)3 (Asn)1 <=> (Gal)1 (GlcNAc)2 (LFuc)1 (Man)3 (Asn)1. G13057 + H2O <=> N-Acetyl-D-glucosamine + G13058 (R09323, EC 3.2.1.52). Catalysed by hexosaminidase: HEXD (308254794).
Indole-3-acetaldehyde <=> Indole-3-acetate. Indole-3-acetaldehyde + NAD+ + H2O <=> Indole-3-acetate + NADH + H+ (R02678, EC 1.2.1.3). Catalysed by aldehyde dehydrogenase family 9 member A1: ALDH9A1.
L-Kynurenine <=> 4-(2-Aminophenyl)-2,4-dioxobutanoate. L-Kynurenine + 2-Oxoglutarate <=> 4-(2-Aminophenyl)-2,4-dioxobutanoate + L-Glutamate (R01956, EC 2.6.1.7). Catalysed by kynurenine---oxoglutarate transaminase / cysteine-S-conjugate beta-lyase / glutamine---phenylpyruvate transaminase: KYAT3, KYAT1; kynurenine/2-aminoadipate aminotransferase: AADAT.
3-Hydroxyanthranilate <=> Cinnavalininate. 2 3-Hydroxyanthranilate + 4 Oxygen <=> Cinnavalininate + 2 Superoxide + 2 Hydrogen peroxide + 2 H+ (R02670, EC 1.11.1.6). Catalysed by catalase: CAT (308257626).
1-Methylnicotinamide <=> N1-Methyl-4-pyridone-5-carboxamide. 1-Methylnicotinamide + Oxygen + H2O <=> N1-Methyl-4-pyridone-5-carboxamide + Hydrogen peroxide + H+ (R04085, EC 1.2.3.1). Catalysed by aldehyde oxidase: AC0HY7_014941, AC0HY7_014942, AC0HY7_015387, AOX1.
1-Methylnicotinamide <=> N1-Methyl-2-pyridone-5-carboxamide. 1-Methylnicotinamide + Oxygen + H2O <=> N1-Methyl-2-pyridone-5-carboxamide + Hydrogen peroxide + H+ (R08408, EC 1.2.3.1). Catalysed by aldehyde oxidase: AC0HY7_014941, AC0HY7_014942, AC0HY7_015387, AOX1.
Nicotinate D-ribonucleotide <=> Deamino-NAD+. Deamino-NAD+ + H2O <=> AMP + Nicotinate D-ribonucleotide (R03004, EC 3.6.1.22, 3.6.1.9). Catalysed by ectonucleotide pyrophosphatase/phosphodiesterase family member 1/3: ENPP1, ENPP3; NAD+ diphosphatase: NUDT13 (308234443), NUDT12 (308255264).
Nicotinate D-ribonucleotide <=> Nicotinate D-ribonucleoside. Nicotinate D-ribonucleotide + H2O <=> Nicotinate D-ribonucleoside + Orthophosphate (R03346, EC 3.1.3.5). Catalysed by 5'-nucleotidase: NT5C2, NT5C1A, AC0HY7_014765, NT5C.
Nicotinate D-ribonucleotide <=> Nicotinate D-ribonucleoside. Nicotinate D-ribonucleotide + ADP <=> Nicotinate D-ribonucleoside + ATP (R03347, EC 2.7.1.173). Catalysed by nicotinamide/nicotinate riboside kinase: NMRK2 (308251459).
NAD+ <=> Nicotinamide. NAD+ + Histone N6-acetyl-L-lysine + H2O <=> Nicotinamide + Histone-L-lysine + O-Acetyl-ADP-ribose + H+ (R10633, EC 2.3.1.286). Catalysed by NAD-dependent protein deacetylase sirtuin 3: SIRT3 (308233429); NAD-dependent protein deacetylase sirtuin 5: SIRT5 (308242930).
NAD+ <=> Nicotinamide. NAD+ + Protein N6-acetyl-L-lysine + H2O <=> Nicotinamide + Protein lysine + O-Acetyl-ADP-ribose + H+ (R10634, EC 2.3.1.286). Catalysed by NAD-dependent protein deacetylase sirtuin 3: SIRT3; NAD-dependent protein deacetylase sirtuin 5: SIRT5.
NAD+ <=> NADP+. NADPH + NAD+ + H+ <=> NADP+ + NADH + H+ (R13176, EC 7.1.1.1). Catalysed by proton-translocating NAD(P)+ transhydrogenase: NNT (308254557).
dGDP <=> dGTP. dGTP + Pyruvate <=> dGDP + Phosphoenolpyruvate (R01858, EC 2.7.1.40). Catalysed by pyruvate kinase: PKM; pyruvate kinase isozymes R/L: PKLR.
dCDP <=> dCMP. ATP + dCMP <=> ADP + dCDP (R01665, EC 2.7.4.14). Catalysed by UMP-CMP kinase: CMPK1.
Links Enzyme N6-(lipoyl)lysine + 4-Methyl-2-oxopentanoate and [Dihydrolipoyllysine-residue (2-methylpropanoyl)transferase] S-(3-methylbutanoyl)dihydrolipoyllysine. 4-Methyl-2-oxopentanoate + Enzyme N6-(lipoyl)lysine <=> [Dihydrolipoyllysine-residue (2-methylpropanoyl)transferase] S-(3-methylbutanoyl)dihydrolipoyllysine + CO2 (R01702, EC 1.2.4.4). Catalysed by 2-oxoisovalerate dehydrogenase E1 component subunit alpha: BCKDHA.
L-Arginine <=> N(omega)-Hydroxyarginine. L-Arginine + Oxygen + NADPH + H+ <=> N(omega)-Hydroxyarginine + NADP+ + H2O (R00558, EC 1.14.13.39). Catalysed by nitric-oxide synthase, brain: NOS1 (308238033); nitric-oxide synthase, inducible: NOS2 (308253327).
N(omega)-Hydroxyarginine <=> Nitric oxide. NADPH + 2 N(omega)-Hydroxyarginine + 2 Oxygen + H+ <=> NADP+ + 2 Nitric oxide + 2 L-Citrulline + 2 H2O (R00111, EC 1.14.13.39). Catalysed by nitric-oxide synthase, brain: NOS1; nitric-oxide synthase, inducible: NOS2.
4-Guanidinobutanoate <=> 4-Aminobutanoate. L-Arginine + 4-Aminobutanoate <=> L-Ornithine + 4-Guanidinobutanoate (R01989, EC 2.1.4.1). Catalysed by glycine amidinotransferase: GATM.
4-Aminobutanoate <=> Homocarnosine. Homocarnosine + H2O <=> 4-Aminobutanoate + L-Histidine (R01992, EC 3.4.13.20). Catalysed by beta-Ala-His dipeptidase: CNDP1.
D-Arginine <=> 5-Guanidino-2-oxopentanoate. D-Arginine + H2O + Oxygen <=> 5-Guanidino-2-oxopentanoate + Ammonia + Hydrogen peroxide (R02923, EC 1.4.3.3). Catalysed by D-amino-acid oxidase: DAO.
L-Citrulline <=> L-Arginine. 2 L-Arginine + 4 Oxygen + 3 NADPH + 3 H+ <=> 2 Nitric oxide + 2 L-Citrulline + 3 NADP+ + 4 H2O (R00557, EC 1.14.13.39). Catalysed by nitric-oxide synthase, brain: NOS1; nitric-oxide synthase, inducible: NOS2.
Pyridoxamine phosphate <=> Pyridoxamine. Pyridoxamine + Orthophosphate <=> Pyridoxamine phosphate + H2O (R02494, EC 3.1.3.74). Catalysed by pyridoxal phosphate phosphatase PHOSPHO2: PHOSPHO2.
D-Gluconic acid <=> D-Glucono-1,5-lactone. D-Glucono-1,5-lactone + H2O <=> D-Gluconic acid (R01519, EC 3.1.1.17). Catalysed by gluconolactonase: RGN.
D-Gluconic acid <=> 6-Phospho-D-gluconate. ATP + D-Gluconic acid <=> ADP + 6-Phospho-D-gluconate (R01737, EC 2.7.1.12). Catalysed by gluconokinase: IDNK (308247786).
Pregnenolone <=> 3beta-Hydroxypregn-5-en-20-one sulfate. Pregnenolone + Sulfate <=> 3beta-Hydroxypregn-5-en-20-one sulfate + H2O (R08942, EC 3.1.6.2). Catalysed by steryl-sulfatase: STS.
Pregnenolone <=> 3beta-Hydroxypregn-5-en-20-one sulfate. Pregnenolone + 3'-Phosphoadenylyl sulfate <=> 3beta-Hydroxypregn-5-en-20-one sulfate + Adenosine 3',5'-bisphosphate (R08978, EC 2.8.2.2). Catalysed by alcohol sulfotransferase: SULT2B1.
11beta-Hydroxyandrost-4-ene-3,17-dione <=> Adrenosterone. 11beta-Hydroxyandrost-4-ene-3,17-dione + NADP+ <=> Adrenosterone + NADPH + H+ (R04758, EC 1.1.1.146). Catalysed by corticosteroid 11-beta-dehydrogenase isozyme 1: HSD11B1.
Androstenedione <=> 5alpha-Androstane-3,17-dione. 5alpha-Androstane-3,17-dione + NADP+ <=> Androstenedione + NADPH + H+ (R10242, EC 1.3.1.22). Catalysed by 3-oxo-5-alpha-steroid 4-dehydrogenase 2: SRD5A2; 3-oxo-5-alpha-steroid 4-dehydrogenase 3 / polyprenol reductase: SRD5A3.
5alpha-Androstane-3,17-dione <=> Dihydrotestosterone. 5alpha-Androstane-3,17-dione + NADPH + H+ <=> Dihydrotestosterone + NADP+ (R13220, EC 1.1.1.51). Catalysed by aldo-keto reductase family 1 member C3: AC0HY7_001856.
5alpha-Androstane-3,17-dione <=> Dihydrotestosterone. 5alpha-Androstane-3,17-dione + NADH + H+ <=> Dihydrotestosterone + NAD+ (R13221, EC 1.1.1.51). Catalysed by aldo-keto reductase family 1 member C3: AC0HY7_001856.
Dehydroepiandrosterone <=> Dehydroepiandrosterone sulfate. Dehydroepiandrosterone sulfate + H2O <=> Dehydroepiandrosterone + Sulfate (R03404, EC 3.1.6.2). Catalysed by steryl-sulfatase: STS.
Dehydroepiandrosterone <=> Dehydroepiandrosterone sulfate. 3'-Phosphoadenylyl sulfate + Dehydroepiandrosterone <=> Adenosine 3',5'-bisphosphate + Dehydroepiandrosterone sulfate (R03405, EC 2.8.2.2). Catalysed by alcohol sulfotransferase: SULT2B1.
Estrone <=> Estradiol-17beta. Estradiol-17beta + NAD+ <=> Estrone + NADH + H+ (R02352, EC 1.1.1.51, 1.1.1.62). Catalysed by 17beta-estradiol 17-dehydrogenase: HSD17B1 (308253962); aldo-keto reductase family 1 member C3: AC0HY7_001856; 17beta-estradiol 17-dehydrogenase / very-long-chain 3-oxoacyl-CoA reductase: HSD17B12 (308234808); 17beta-estradiol 17-dehydrogenase / 3alpha(17beta)-hydroxysteroid dehydrogenase (NAD+): HSD17B2.
Androstenediol <=> Dehydroepiandrosterone. Androstenediol + NAD+ <=> Dehydroepiandrosterone + NADH + H+ (R03406, EC 1.1.1.51). Catalysed by aldo-keto reductase family 1 member C3: AC0HY7_001856.
Androstenediol <=> Dehydroepiandrosterone. Androstenediol + NADP+ <=> Dehydroepiandrosterone + NADPH + H+ (R03407, EC 1.1.1.51). Catalysed by aldo-keto reductase family 1 member C3: AC0HY7_001856.
Estradiol-17beta <=> Estriol. Estradiol-17beta + H+ + Oxygen + NADPH <=> Estriol + NADP+ + H2O (R03089, EC 1.14.14.1). Catalysed by cytochrome P450 family 1 subfamily A1: CYP1A1.
Estriol <=> 16alpha-Hydroxyestrone. Estriol + NAD+ <=> 16alpha-Hydroxyestrone + NADH + H+ (R04681, EC 1.1.1.62). Catalysed by 17beta-estradiol 17-dehydrogenase: HSD17B1; 17beta-estradiol 17-dehydrogenase / very-long-chain 3-oxoacyl-CoA reductase: HSD17B12; 17beta-estradiol 17-dehydrogenase / 3alpha(17beta)-hydroxysteroid dehydrogenase (NAD+): HSD17B2.
Estriol <=> 16alpha-Hydroxyestrone. Estriol + NADP+ <=> 16alpha-Hydroxyestrone + NADPH + H+ (R04682, EC 1.1.1.62). Catalysed by 17beta-estradiol 17-dehydrogenase: HSD17B1; 17beta-estradiol 17-dehydrogenase / very-long-chain 3-oxoacyl-CoA reductase: HSD17B12; 17beta-estradiol 17-dehydrogenase / 3alpha(17beta)-hydroxysteroid dehydrogenase (NAD+): HSD17B2.
Estrone <=> Estradiol-17beta. Estradiol-17beta + NADP+ <=> Estrone + NADPH + H+ (R02353, EC 1.1.1.51, 1.1.1.62). Catalysed by 17beta-estradiol 17-dehydrogenase: HSD17B1; aldo-keto reductase family 1 member C3: AC0HY7_001856; 17beta-estradiol 17-dehydrogenase / very-long-chain 3-oxoacyl-CoA reductase: HSD17B12; 17beta-estradiol 17-dehydrogenase / 3alpha(17beta)-hydroxysteroid dehydrogenase (NAD+): HSD17B2.
Thymine <=> Thymidine. Thymidine + Orthophosphate <=> Thymine + 2-Deoxy-D-ribose 1-phosphate (R01570, EC 2.4.2.4). Catalysed by thymidine phosphorylase: TYMP (308245155).
Thymidine <=> dTMP. ATP + Thymidine <=> ADP + dTMP (R01567, EC 2.7.1.21). Catalysed by thymidine kinase: TK2 (308235127), TK1 (308255088).
dTTP <=> dTMP. dTTP + H2O <=> dTMP + Diphosphate (R11323, EC 3.6.1.9). Catalysed by ectonucleotide pyrophosphatase/phosphodiesterase family member 1/3: ENPP1, ENPP3.
Thymidine <=> dTMP. dTMP + H2O <=> Thymidine + Orthophosphate (R01569, EC 3.1.3.5, 3.1.3.89). Catalysed by 5'-nucleotidase: NT5C2, NT5C1A, AC0HY7_014765, NT5C; 5'-deoxynucleotidase: HDDC2.
Sialyl T antigen <=> (Gal)1 (GalNAc)1 (Neu5Ac)2 (Ser/Thr)1. CMP-N-acetylneuraminate + Sialyl T antigen <=> CMP + G00027 (R05914, EC 2.4.3.7). Catalysed by N-acetylgalactosaminide alpha-2,6-sialyltransferase (sialyltransferase 7D): ST6GALNAC4 (308249207).
(GalNAc)1 (GlcNAc)1 (Ser/Thr)1 <=> (Gal)1 (GalNAc)1 (GlcNAc)1 (Ser/Thr)1. UDP-D-galactose + G00031 <=> UDP + G00032 (R07628, EC 2.4.1.-). Catalysed by beta-1,4-galactosyltransferase 5: B4GALT5.
Biotin <=> Biotinyl-5'-AMP. ATP + Biotin <=> Diphosphate + Biotinyl-5'-AMP (R01074, EC 6.3.4.10, 6.3.4.11, 6.3.4.15, 6.3.4.9). Catalysed by biotin---protein ligase: HLCS (308243107).
Biotinyl-5'-AMP <=> Holo-[carboxylase]. Biotinyl-5'-AMP + Apo-[carboxylase] <=> AMP + Holo-[carboxylase] (R05145, EC 6.3.4.10, 6.3.4.11, 6.3.4.15, 6.3.4.9). Catalysed by biotin---protein ligase: HLCS.
HCO3- <=> CO2. HCO3- + H+ <=> CO2 + H2O (R10092, EC 4.2.1.1). Catalysed by carbonic anhydrase: CA12 (308257927).
Maltose <=> D-Glucose. Maltose + H2O <=> 2 D-Glucose (R00028, EC 3.2.1.20). Catalysed by lysosomal alpha-glucosidase: GAA; neutral alpha-glucosidase C: GANC.
6-Pyruvoyltetrahydropterin <=> 6-Lactoyl-5,6,7,8-tetrahydropterin. 6-Lactoyl-5,6,7,8-tetrahydropterin + NADP+ <=> 6-Pyruvoyltetrahydropterin + NADPH + H+ (R04285, EC 1.1.1.184, 1.1.1.21). Catalysed by aldehyde reductase: AKR1B1; carbonyl reductase 1: AC0HY7_007726 (308240893), AC0HY7_008987 (308242154), AC0HY7_009318 (308242485), AC0HY7_009828 (308242995).
6-Lactoyl-5,6,7,8-tetrahydropterin <=> Tetrahydrobiopterin. Tetrahydrobiopterin + NADP+ <=> 6-Lactoyl-5,6,7,8-tetrahydropterin + NADPH + H+ (R01813, EC 1.1.1.153). Catalysed by sepiapterin reductase: SPR.
Tetrahydrobiopterin <=> Dihydrobiopterin. Dihydrobiopterin + NADH + H+ <=> Tetrahydrobiopterin + NAD+ (R01793, EC 1.5.1.34). Catalysed by dihydropteridine reductase: QDPR (308243045).
7,8-Dihydrobiopterin <=> Sepiapterin. 7,8-Dihydrobiopterin + NADP+ <=> Sepiapterin + NADPH + H+ (R02975, EC 1.1.1.153, 1.1.1.184). Catalysed by sepiapterin reductase: SPR; carbonyl reductase 1: AC0HY7_007726, AC0HY7_008987, AC0HY7_009318, AC0HY7_009828.
Tetrahydrobiopterin <=> Dihydrobiopterin. Dihydrobiopterin + NADPH + H+ <=> Tetrahydrobiopterin + NADP+ (R01794, EC 1.5.1.34). Catalysed by dihydropteridine reductase: QDPR.
Tetrahydrobiopterin <=> 6-(1'-Hydroxy-2'-oxopropyl)-tetrahydropterin. Tetrahydrobiopterin + NADP+ <=> 6-(1'-Hydroxy-2'-oxopropyl)-tetrahydropterin + NADPH + H+ (R11764, EC 1.1.1.21). Catalysed by aldehyde reductase: AKR1B1.
6-(1'-Hydroxy-2'-oxopropyl)-tetrahydropterin <=> 6-Pyruvoyltetrahydropterin. 6-(1'-Hydroxy-2'-oxopropyl)-tetrahydropterin + NADP+ <=> 6-Pyruvoyltetrahydropterin + NADPH + H+ (R11763, EC 1.1.1.153, 1.1.1.213). Catalysed by sepiapterin reductase: SPR; aldo-keto reductase family 1 member C3: AC0HY7_001856.
Tetrahydrobiopterin <=> 7,8-Dihydrobiopterin. Tetrahydrobiopterin + NADP+ <=> 7,8-Dihydrobiopterin + NADPH + H+ (R11765, EC 1.5.1.3). Catalysed by dihydrofolate reductase: DHFR.
Tyramine <=> 4-Hydroxyphenylacetaldehyde. Tyramine + H2O + Oxygen <=> 4-Hydroxyphenylacetaldehyde + Ammonia + Hydrogen peroxide (R02382, EC 1.4.3.21). Catalysed by primary-amine oxidase: AOC2, AC0HY7_020998, AC0HY7_021058.
Very-long-chain acyl-CoA <=> Very-long-chain trans-2,3-dehydroacyl-CoA. Very-long-chain acyl-CoA + NADP+ <=> Very-long-chain trans-2,3-dehydroacyl-CoA + NADPH + H+ (R10828, EC 1.3.1.93). Catalysed by very-long-chain enoyl-CoA reductase: TECR (308249919).
1,3-Diaminopropane <=> 3-Aminopropanal. 1,3-Diaminopropane + Oxygen + H2O <=> 3-Aminopropanal + Ammonia + Hydrogen peroxide (R03139, EC 1.4.3.21). Catalysed by primary-amine oxidase: AOC2, AC0HY7_020998, AC0HY7_021058.
Sphinganine <=> Sphinganine 1-phosphate. ATP + Sphinganine <=> ADP + Sphinganine 1-phosphate (R02976, EC 2.7.1.91). Catalysed by sphingosine kinase: SPHK2, SPHK1.
Sphinganine <=> Dihydroceramide. Dihydroceramide + H2O <=> Fatty acid + Sphinganine (R06518, EC 3.5.1.23). Catalysed by dihydroceramidase: ACER3 (308234336); acid ceramidase: ASAH1.
Sphinganine <=> Sphinganine 1-phosphate. Sphinganine 1-phosphate + H2O <=> Sphinganine + Orthophosphate (R06520, EC 3.1.3.4). Catalysed by phospholipid phosphatase: PLPP3, PLPP2, PLPP1; sphingosine-1-phosphate phosphatase 1: SGPP1 (308238917).
Phytosphingosine <=> Phytoceramide. Phytoceramide + H2O <=> Fatty acid + Phytosphingosine (R06528, EC 3.5.1.23). Catalysed by acid ceramidase: ASAH1.
N-Acylsphingosine <=> Ceramide 1-phosphate. ATP + N-Acylsphingosine <=> ADP + Ceramide 1-phosphate (R01495, EC 2.7.1.138). Catalysed by ceramide kinase: CERK (308245404).
N-Acylsphingosine <=> Sphingosine. Acyl-CoA + Sphingosine <=> CoA + N-Acylsphingosine (R01496, EC 2.3.1.297, 2.3.1.298). Catalysed by very-long-chain ceramide synthase / ultra-long-chain ceramide synthase: CERS3.
Sphingosine <=> Sphingosine 1-phosphate. Sphingosine 1-phosphate + H2O <=> Sphingosine + Orthophosphate (R06521, EC 3.1.3.4). Catalysed by phospholipid phosphatase: PLPP3, PLPP2, PLPP1; sphingosine-1-phosphate phosphatase 1: SGPP1.
Sphingosine <=> Psychosine. Psychosine + H2O <=> D-Galactose + Sphingosine (R13179, EC 3.2.1.46). Catalysed by galactosylceramidase: GALC (308247239).
N-Acylsphingosine <=> Glucosylceramide. Glucosylceramide + H2O <=> D-Glucose + N-Acylsphingosine (R01498, EC 3.2.1.45). Catalysed by non-lysosomal glucosylceramidase: GBA2 (308249067).
N-Acylsphingosine <=> Sphingomyelin. Sphingomyelin + H2O <=> N-Acylsphingosine + Choline phosphate (R02541, EC 3.1.4.12). Catalysed by sphingomyelin phosphodiesterase: SMPD1 (308234527); sphingomyelin phosphodiesterase 2: SMPD2 (308247505); sphingomyelin phosphodiesterase 3: SMPD3 (308236229); ectonucleotide pyrophosphatase/phosphodiesterase family member 7: AC0HY7_019881 (308253048), ENPP7 (308254619).
N-Acylsphingosine <=> Galactosylceramide. Galactosylceramide + H2O <=> D-Galactose + N-Acylsphingosine (R03617, EC 3.2.1.46). Catalysed by galactosylceramidase: GALC.
Galactosylceramide <=> GM4. Galactosylceramide + N-Acetylneuraminate <=> GM4 + H2O (R04018, EC 3.2.1.18). Catalysed by sialidase-1: NEU1 (308247691); sialidase-2/3/4: NEU3 (308233480), NEU4 (308248132).
Galactosylceramide <=> Sulfatide. Sulfatide + H2O <=> Galactosylceramide + Sulfate (R04856, EC 3.1.6.8). Catalysed by arylsulfatase A: ARSA (308243245).
N-Acylsphingosine <=> Ceramide 1-phosphate. Ceramide 1-phosphate + H2O <=> N-Acylsphingosine + Orthophosphate (R06522, EC 3.1.3.4). Catalysed by phospholipid phosphatase: PLPP3, PLPP2, PLPP1; sphingosine-1-phosphate phosphatase 1: SGPP1.
N-Acylsphingosine <=> Sphingomyelin. N-Acylsphingosine + Phosphatidylcholine <=> Sphingomyelin + 1,2-Diacyl-sn-glycerol (R08969, EC 2.7.8.27). Catalysed by sphingomyelin synthase / ceramide phosphoethanolamine synthase / phosphatidylethanolamine phospholipase C: SGMS1 (308234474), SGMS2 (308234697).
S-(Hydroxymethyl)glutathione <=> S-Formylglutathione. S-(Hydroxymethyl)glutathione + NAD+ <=> S-Formylglutathione + NADH + H+ (R06983, EC 1.1.1.284). Catalysed by S-(hydroxymethyl)glutathione dehydrogenase / alcohol dehydrogenase: AC0HY7_010319.
(GlcNAc)2 (Man)5 (Asn)1 <=> (GlcNAc)3 (Man)5 (Asn)1. UDP-N-acetyl-D-glucosamine + G00012 <=> UDP + G00013 (R05983, EC 2.4.1.101). Catalysed by alpha-1,3-mannosyl-glycoprotein beta-1,2-N-acetylglucosaminyltransferase: MGAT1 (308251195).
(GalNAc)2 (GlcA)1 (S)2 <=> DWA-2. G12336 + H2O <=> DWA-2 + N-Acetylgalactosamine 4-sulfate (R07825, EC 3.2.1.35). Catalysed by hyaluronoglucosaminidase: HYAL4, HYAL3.
Dopamine <=> 3,4-Dihydroxyphenylacetaldehyde. Dopamine + H2O + Oxygen <=> 3,4-Dihydroxyphenylacetaldehyde + Ammonia + Hydrogen peroxide (R04300, EC 1.4.3.21). Catalysed by primary-amine oxidase: AOC2, AC0HY7_020998, AC0HY7_021058.
Dopamine <=> 3-Methoxytyramine. S-Adenosyl-L-methionine + Dopamine <=> S-Adenosyl-L-homocysteine + 3-Methoxytyramine (R04301, EC 2.1.1.6). Catalysed by catechol O-methyltransferase: TOMT (308234795), COMT (308238375).
Homovanillate <=> 3,4-Dihydroxyphenylacetate. S-Adenosyl-L-methionine + 3,4-Dihydroxyphenylacetate <=> S-Adenosyl-L-homocysteine + Homovanillate (R03304, EC 2.1.1.6). Catalysed by catechol O-methyltransferase: TOMT, COMT.
gamma-L-Glutamyl-L-cysteine <=> 5-Oxoproline + L-Cysteine (R02743, EC 4.3.2.9). Catalysed by gamma-glutamylcyclotransferase: GGCT (308246381).
5-Oxoproline <=> L-Glutamate. ATP + 5-Oxoproline + 2 H2O <=> ADP + Orthophosphate + L-Glutamate (R00251, EC 3.5.2.9). Catalysed by 5-oxoprolinase (ATP-hydrolysing): OPLAH (308236740).
Propanoate <=> Propanoyl-CoA. ATP + Propanoate + CoA <=> AMP + Diphosphate + Propanoyl-CoA (R00925, EC 6.2.1.1, 6.2.1.17). Catalysed by acetyl-CoA synthetase: ACSS2, ACSS1; propionyl-CoA synthetase: ACSS3 (308245037).
D-Tagatose 6-phosphate <=> D-Tagatose 1,6-bisphosphate. D-Tagatose 6-phosphate + ATP <=> D-Tagatose 1,6-bisphosphate + ADP (R03236, EC 2.7.1.11). Catalysed by 6-phosphofructokinase 1: PFKL, PFKM, PFKP.
D-Tagatose 6-phosphate <=> D-Tagatose 1,6-bisphosphate. CTP + D-Tagatose 6-phosphate <=> CDP + D-Tagatose 1,6-bisphosphate (R03237, EC 2.7.1.11). Catalysed by 6-phosphofructokinase 1: PFKL, PFKM, PFKP.
D-Tagatose 6-phosphate <=> D-Tagatose 1,6-bisphosphate. UTP + D-Tagatose 6-phosphate <=> UDP + D-Tagatose 1,6-bisphosphate (R03238, EC 2.7.1.11). Catalysed by 6-phosphofructokinase 1: PFKL, PFKM, PFKP.
D-Tagatose 6-phosphate <=> D-Tagatose 1,6-bisphosphate. ITP + D-Tagatose 6-phosphate <=> IDP + D-Tagatose 1,6-bisphosphate (R03239, EC 2.7.1.11). Catalysed by 6-phosphofructokinase 1: PFKL, PFKM, PFKP.
myo-Inositol 4-phosphate <=> myo-Inositol. myo-Inositol 4-phosphate + H2O <=> myo-Inositol + Orthophosphate (R01186, EC 3.1.3.25). Catalysed by myo-inositol-1(or 4)-monophosphatase: IMPA1, IMPA2.
D-myo-Inositol 1,4,5-trisphosphate <=> 1D-myo-Inositol 1,3,4,5-tetrakisphosphate. 1D-myo-Inositol 1,3,4,5-tetrakisphosphate + H2O <=> D-myo-Inositol 1,4,5-trisphosphate + Orthophosphate (R03434, EC 3.1.3.62). Catalysed by multiple inositol-polyphosphate phosphatase / 2,3-bisphosphoglycerate 3-phosphatase: MINPP1.
1D-myo-Inositol 1,3,4,5-tetrakisphosphate <=> 1D-myo-Inositol 1,3,4-trisphosphate. ATP + 1D-myo-Inositol 1,3,4-trisphosphate <=> ADP + 1D-myo-Inositol 1,3,4,5-tetrakisphosphate (R03428, EC 2.7.1.159). Catalysed by inositol-1,3,4-trisphosphate 5/6-kinase / inositol-tetrakisphosphate 1-kinase: ITPK1.
D-myo-Inositol 1,4,5-trisphosphate <=> 1D-myo-Inositol 1,4,5,6-tetrakisphosphate. ATP + D-myo-Inositol 1,4,5-trisphosphate <=> ADP + 1D-myo-Inositol 1,4,5,6-tetrakisphosphate (R05800, EC 2.7.1.151). Catalysed by inositol-polyphosphate multikinase: IPMK.
1D-myo-Inositol 1,4,5,6-tetrakisphosphate <=> 1D-myo-Inositol 1,3,4,5,6-pentakisphosphate. ATP + 1D-myo-Inositol 1,4,5,6-tetrakisphosphate <=> ADP + 1D-myo-Inositol 1,3,4,5,6-pentakisphosphate (R05801, EC 2.7.1.151). Catalysed by inositol-polyphosphate multikinase: IPMK.
4-Aminobutyraldehyde <=> 4-Aminobutanoate. 4-Aminobutyraldehyde + NADP+ + H2O <=> 4-Aminobutanoate + NADPH + H+ (R01986, EC 1.2.1.3). Catalysed by aldehyde dehydrogenase family 9 member A1: ALDH9A1.
4-Aminobutyraldehyde <=> 4-Aminobutanoate. 4-Aminobutyraldehyde + NAD+ + H2O <=> 4-Aminobutanoate + NADH + H+ (R02549, EC 1.2.1.3). Catalysed by aldehyde dehydrogenase family 9 member A1: ALDH9A1.
N-Methylputrescine <=> 1-Methylpyrrolinium. N-Methylputrescine + Oxygen + H+ <=> 1-Methylpyrrolinium + Hydrogen peroxide + Ammonia (R04027, EC 1.4.3.21). Catalysed by primary-amine oxidase: AOC2, AC0HY7_020998, AC0HY7_021058.
5-Hydroxy-L-tryptophan <=> 5-Hydroxy-N-formylkynurenine. 5-Hydroxy-L-tryptophan + Oxygen <=> 5-Hydroxy-N-formylkynurenine (R02702, EC 1.13.11.52). Catalysed by indoleamine 2,3-dioxygenase: IDO2.
L-Adrenaline <=> L-Metanephrine. S-Adenosyl-L-methionine + L-Adrenaline <=> S-Adenosyl-L-homocysteine + L-Metanephrine (R02920, EC 2.1.1.6). Catalysed by catechol O-methyltransferase: TOMT, COMT.
3,4-Dihydroxymandelaldehyde <=> 3,4-Dihydroxyphenylethyleneglycol. 3,4-Dihydroxyphenylethyleneglycol + NAD+ <=> 3,4-Dihydroxymandelaldehyde + NADH + H+ (R04880, EC 1.1.1.1). Catalysed by S-(hydroxymethyl)glutathione dehydrogenase / alcohol dehydrogenase: AC0HY7_010319; alcohol dehydrogenase 6: ADH6; alcohol dehydrogenase 4: AC0HY7_003744.
3,4-Dihydroxyphenylethyleneglycol <=> 3-Methoxy-4-hydroxyphenylethyleneglycol. S-Adenosyl-L-methionine + 3,4-Dihydroxyphenylethyleneglycol <=> S-Adenosyl-L-homocysteine + 3-Methoxy-4-hydroxyphenylethyleneglycol (R04881, EC 2.1.1.6). Catalysed by catechol O-methyltransferase: TOMT, COMT.
3,4-Dihydroxymandelate <=> 3-Methoxy-4-hydroxymandelate. S-Adenosyl-L-methionine + 3,4-Dihydroxymandelate <=> S-Adenosyl-L-homocysteine + 3-Methoxy-4-hydroxymandelate (R04887, EC 2.1.1.6). Catalysed by catechol O-methyltransferase: TOMT, COMT.
L-Noradrenaline <=> L-Normetanephrine. S-Adenosyl-L-methionine + L-Noradrenaline <=> S-Adenosyl-L-homocysteine + L-Normetanephrine (R02534, EC 2.1.1.6). Catalysed by catechol O-methyltransferase: TOMT, COMT.
3'-Phosphoadenylyl sulfate <=> Adenylyl sulfate. 3'-Phosphoadenylyl sulfate + H2O <=> Adenylyl sulfate + Orthophosphate (R00508, EC 3.1.3.7). Catalysed by 3'(2'), 5'-bisphosphate nucleotidase: BPNT1 (308238675); Golgi-resident PAP phosphatase: BPNT2 (308236479).
D-Galactose <=> Galactitol. D-Galactose + NADH + H+ <=> Galactitol + NAD+ (R01093, EC 1.1.1.21). Catalysed by aldehyde reductase: AKR1B1.
D-Galactose <=> Galactitol. D-Galactose + NADPH + H+ <=> Galactitol + NADP+ (R01095, EC 1.1.1.21). Catalysed by aldehyde reductase: AKR1B1.
